beta-Alanine metabolism in Saccharothrix espanaensis DSM 44229
Subsystem of KBase model GCF_000328705.1, a genome-scale metabolic model of Saccharothrix espanaensis DSM 44229. It holds 6 reactions and 28 genes.
The model file names no subsystems; reactions are grouped by the subsystem or pathway that their identifiers have in BiGG, VMH, KEGG or MetaCyc, so a group may be only a fragment of its pathway.

1. 3-Oxopropanoate:NAD+ oxidoreductase (decarboxylating, CoA-acetylating) (rxn00501_c0), EC 1.2.1.18, 1.2.1.27
   NAD + CoA + 3-Oxopropanoate ⇌ NADH + CO2 + Acetyl-CoA  (cytosol)
   Genes: BN6_RS22645 or (BN6_RS14825 and BN6_RS05340)

2. L-Alanine:3-oxopropanoate aminotransferase (rxn00656_c0), EC 2.6.1.18
   L-Alanine + 3-Oxopropanoate ⇌ Pyruvate + beta-Alanine  (cytosol)
   Genes: BN6_RS05295

3. 3-aminopropanal:NAD+ oxidoreductase (rxn00653_c0), EC 1.2.1.-, 1.2.1.19, 1.2.1.3
   NADH + 2 H+ + beta-Alanine ⇌ H2O + NAD + 3-Aminopropanal  (cytosol)
   Genes: BN6_RS06630 and BN6_RS37955 and BN6_RS16590 and BN6_RS23450 and BN6_RS29660 and BN6_RS35395 and BN6_RS37330 and BN6_RS21295 and BN6_RS06360 and BN6_RS37325

4. (R)-Pantoate:beta-alanine ligase (AMP-forming) (rxn01791_c0), EC 6.3.2.1
   ATP + beta-Alanine + Pantoate → PPi + AMP + 2 H+ + PAN  (cytosol)
   Genes: BN6_RS01785

5. 3-Hydroxypropionyl-CoA hydro-lyase (rxn02181_c0), EC 4.2.1.116, 4.2.1.17
   3-Hydroxypropanoyl-CoA ⇌ H2O + Acrylyl-CoA  (cytosol)
   Genes: BN6_RS09100 and BN6_RS35110 and BN6_RS29870 and BN6_RS36175 and BN6_RS38780 and BN6_RS04285 and BN6_RS15245 and BN6_RS35450 and BN6_RS23155 and BN6_RS12385 and BN6_RS12470

6. L-aspartate 1-carboxy-lyase (beta-alanine-forming) (rxn00346_c0), EC 4.1.1.11, 4.1.1.15
   L-Aspartate + H+ → CO2 + beta-Alanine  (cytosol)
   Genes: BN6_RS01790 and BN6_RS28330

Genes: BN6_RS22645, BN6_RS14825, BN6_RS05340, BN6_RS05295, BN6_RS09100, BN6_RS35110, BN6_RS29870, BN6_RS36175, BN6_RS38780, BN6_RS04285, BN6_RS15245, BN6_RS35450, BN6_RS23155, BN6_RS12385, BN6_RS12470, BN6_RS01790, BN6_RS28330, BN6_RS06630, BN6_RS37955, BN6_RS16590, BN6_RS23450, BN6_RS29660, BN6_RS35395, BN6_RS37330, BN6_RS21295, BN6_RS06360, BN6_RS37325, BN6_RS01785